Cardiolipin Biosynthesis CL(a-13:0/16:0/i-17:0/21:0) (SMP0685057)

Organism: Rattus norvegicus
Category: Metabolite Pathway / Metabolic
Propagated by homology from SMP0234807

Summary:
Cardiolipin (CL) is an important component of the inner mitochondrial membrane where it constitutes about 20% of the total lipid composition. It is essential for the optimal function of numerous enzymes that are involved in mitochondrial energy metabolism (Wikipedia). Cardiolipin biosynthesis occurs mainly in the mitochondria, but there also exists an alternative synthesis route for CDP-diacylglycerol that takes place in the endoplasmic reticulum. This second route may supplement this pathway. All membrane-localized enzymes are coloured dark green in the image. First, dihydroxyacetone phosphate (or glycerone phosphate) from glycolysis is used by the cytosolic enzyme glycerol-3-phosphate dehydrogenase [NAD(+)] to synthesize sn-glycerol 3-phosphate. Second, the mitochondrial outer membrane enzyme glycerol-3-phosphate acyltransferase esterifies an acyl-group to the sn-1 position of sn-glycerol 3-phosphate to form 1-acyl-sn-glycerol 3-phosphate (lysophosphatidic acid or LPA). Third, the enzyme 1-acyl-sn-glycerol-3-phosphate acyltransferase converts LPA into phosphatidic acid (PA or 1,2-diacyl-sn-glycerol 3-phosphate) by esterifying an acyl-group to the sn-2 position of the glycerol backbone. PA is then transferred to the inner mitochondrial membrane to continue cardiolipin synthesis. Fourth, magnesium-dependent phosphatidate cytidylyltransferase catalyzes the conversion of PA into CDP-diacylglycerol. Fifth, CDP-diacylglycerol--glycerol-3-phosphate 3-phosphatidyltransferase synthesizes phosphatidylglycerophosphate (PGP). Sixth, phosphatidylglycerophosphatase and protein-tyrosine phosphatase dephosphorylates PGP to form phosphatidylglycerol (PG). Last, cardiolipin synthase catalyzes the synthesis of cardiolipin by transferring a phosphatidyl group from a second CDP-diacylglycerol to PG. It requires a divalent metal cation cofactor.

References:
PMID 15057822, PMID 22673903, PMID 15489334, PMID 15632090